Alcanivorax-pacificus (paromita98/RECONSTRUCTION-OF-GENOME-SCALE-METABOLIC-MODEL): 10-cis-heptadecenoyl-CoA degradation (yeast)
Organism: Isoalcanivorax pacificus
29 reactions and 3 genes.

1. Succinyl-CoA:acetyl-CoA C-acyltransferase (rxn00598_c0), EC 2.3.1.16
   CoA + 3-Oxoadipyl-CoA → Acetyl-CoA + Succinyl-CoA  (cytosol)
   KEGG R00829; MetaNetX MNXR94967

2. acetyl-CoA:propanoyl-CoA 2-C-acetyltransferase (rxn00676_c0), EC 2.3.1.16
   Acetyl-CoA + Propionyl-CoA ⇌ CoA + 2-Methylacetoacetyl-CoA  (cytosol)
   KEGG R00927; MetaNetX MNXR95195

3. butanoyl-CoA:acetyl-CoA C-butanoyltransferase (rxn00874_c0), EC 2.3.1.16
   Acetyl-CoA + Butyryl-CoA ⇌ CoA + 3-Oxohexanoyl-CoA  (cytosol)
   KEGG R01177; MetaNetX MNXR95196

4. Octanoyl-CoA:acetyl-CoA C-acyltransferase (rxn02680_c0), EC 2.3.1.16
   Acetyl-CoA + Octanoyl-CoA ⇌ CoA + 3-Oxodecanoyl-CoA  (cytosol)
   KEGG R03778; MetaNetX MNXR95198

5. myristoyl-CoA:acetylCoA C-myristoyltransferase (rxn02804_c0), EC 2.3.1.16
   Acetyl-CoA + Myristoyl-CoA ⇌ CoA + 3-Oxopalmitoyl-CoA  (cytosol)
   KEGG R03991; MetaNetX MNXR95203

6. Decanoyl-CoA:acetyl-CoA C-acyltransferase (rxn03243_c0), EC 2.3.1.16
   Acetyl-CoA + Decanoyl-CoA ⇌ CoA + 3-Oxododecanoyl-CoA  (cytosol)
   KEGG R04742; MetaNetX MNXR95200

7. Hexanoyl-CoA:acetyl-CoA C-acyltransferase (rxn03248_c0), EC 2.3.1.16
   Acetyl-CoA + Hexanoyl-CoA ⇌ CoA + 3-Oxooctanoyl-CoA  (cytosol)
   KEGG R04747; MetaNetX MNXR109092

8. rxn03796 (rxn03796_c0), EC 2.3.1.16
   CoA + Benzoyl acetyl-CoA ⇌ H+ + Acetyl-CoA + Benzoyl-CoA  (cytosol)
   KEGG R05506; MetaNetX MNXR109642

9. Acyl-CoA:acetyl-CoA C-acyltransferase (rxn05831_c0), EC 2.3.1.16
   Acetyl-CoA + Acyl-CoA ⇌ CoA + 3-Oxoacyl-CoA  (cytosol)
   KEGG R00391; MetaNetX MNXR100928

10. Lauroyl-CoA:acetyl-CoA C-acyltransferase (rxn06510_c0), EC 2.3.1.16
   Acetyl-CoA + Lauroyl-CoA ⇌ CoA + 3-Oxotetradecanoyl-CoA  (cytosol)
   KEGG R03858; MetaNetX MNXR95201

11. rxn07681 (rxn07681_c0), EC 2.3.1.16
   Acetyl-CoA + OPC6-CoA ⇌ CoA + 3-Oxo-OPC8-CoA  (cytosol)
   KEGG R07891; MetaNetX MNXR111474

12. rxn07685 (rxn07685_c0), EC 2.3.1.16
   Acetyl-CoA + OPC4-CoA ⇌ CoA + 3-Oxo-OPC6-CoA  (cytosol)
   KEGG R07895; MetaNetX MNXR111478

13. rxn07689 (rxn07689_c0), EC 2.3.1.16
   Acetyl-CoA + (+)-7-Isojasmonic acid CoA ⇌ CoA + 3-Oxo-OPC4-CoA  (cytosol)
   KEGG R07899; MetaNetX MNXR111482

14. rxn07727 (rxn07727_c0), EC 2.3.1.16
   Acetyl-CoA + (4Z,7Z,10Z,13Z,16Z,19Z)-Docosahexaenoyl-CoA ⇌ CoA + (6Z,9Z,12Z,15Z,18Z,21Z)-3-Oxotetracosahexa-6,9,12,15,18,21-enoyl-CoA  (cytosol)
   KEGG R07937; MetaNetX MNXR111520

15. rxn07743 (rxn07743_c0), EC 2.3.1.16
   Acetyl-CoA + (4Z,7Z,10Z,13Z,16Z)-Docosapentaenoyl-CoA ⇌ CoA + (6Z,9Z,12Z,15Z,18Z)-3-Oxotetracosapenta-6,9,12,15,18-enoyl-CoA  (cytosol)
   KEGG R07953; MetaNetX MNXR111536

16. 7-methyl-3-oxo-6-octenoyl-CoA:acetyl-CoA C-acyltransferase (rxn07880_c0), EC 2.3.1.16
   CoA + 7-Methyl-3-oxo-6-octenoyl-CoA ⇌ Acetyl-CoA + 5-Methylhex-4-enoyl-CoA  (cytosol)
   KEGG R08091; MetaNetX MNXR111670

17. 3-methylcrotonyl-CoA:acetyl-CoA C-acyltransferase (rxn07884_c0), EC 2.3.1.16
   CoA + 5-Methyl-3-oxo-4-hexenoyl-CoA ⇌ H+ + Acetyl-CoA + Dimethylacryloyl-CoA  (cytosol)
   KEGG R08095; MetaNetX MNXR111674

18. 3-cis-Dodecenoyl-CoA delta3-cis-delta2-trans-isomerase (rxn02869_c0), EC 5.3.3.8
   (3Z)-Dodecenoyl-CoA ⇌ H+ + (2E)-Dodecenoyl-CoA  (cytosol)
   Genes: NZ_CP004387_1_2463094_2461097 or NZ_CP004387_1_2848754_2850901
   KEGG R04100; MetaNetX MNXR108657

19. cis,cis-3,6-Dodecadienoyl-CoA delta3-cis-delta2-trans-isomerase (rxn03254_c0), EC 5.3.3.8
   cis,cis-3,6-Dodecadienoyl-CoA ⇌ trans,cis-Lauro-2,6-dienoyl-CoA  (cytosol)
   Genes: NZ_CP004387_1_2463094_2461097 or NZ_CP004387_1_2848754_2850901
   KEGG R04756; MetaNetX MNXR109096

20. acetyl-CoA C-acyltransferase, putative / 3-ketoacyl-CoA thiolase, putative (rxn03288_c0), EC 2.3.1.16
   CoA + 3alpha,7alpha-Dihydroxy-5beta-24-oxocholestanoyl-CoA → Propionyl-CoA + Chenodeoxyglycocholoyl-CoA  (cytosol)

21. hexadecenoyl-coa cis-trans isomerization (rxn08706_c0), EC 5.3.3.8
   Hexadecenoyl-CoA → H+ + (2E)-Hexadecenoyl-CoA  (cytosol)
   Genes: NZ_CP004387_1_2463094_2461097 or NZ_CP004387_1_2848754_2850901

22. 3-ketoacyl-CoA thiolase (rxn08767_c0), EC 2.3.1.16
   CoA + 3-Oxostearoyl-CoA → H+ + Acetyl-CoA + Palmitoyl-CoA  (cytosol)

23. acyl-CoA oxidase (hexadecanoyl-CoA), peroxisomal (rxn09476_c0), EC 1.3.3.6
   O2 + Palmitoyl-CoA → H2O2 + (2E)-Hexadecenoyl-CoA  (cytosol)
   Genes: NZ_CP004387_1_1620354_1621511

24. Octadecenoyl-coa cis-trans isomerization (rxn09038_c0), EC 5.3.3.8
   Octadecenoyl-CoA → (2E)-Octadecenoyl-CoA  (cytosol)
   Genes: NZ_CP004387_1_2463094_2461097 or NZ_CP004387_1_2848754_2850901

25. tetradecenoyl-coa cis-trans isomerization (rxn09288_c0), EC 5.3.3.8
   Tetradecenoyl-CoA → H+ + (2E)-Tetradecenoyl-CoA  (cytosol)
   Genes: NZ_CP004387_1_2463094_2461097 or NZ_CP004387_1_2848754_2850901

26. acyl-CoA oxidase (octadecanoyl-CoA), peroxisomal (rxn09475_c0), EC 1.3.3.6
   H+ + O2 + strcoa → H2O2 + (2E)-Octadecenoyl-CoA  (cytosol)
   Genes: NZ_CP004387_1_1620354_1621511

27. acyl-CoA oxidase (rxn09477_c0), EC 1.3.3.6
   O2 + Myristoyl-CoA → H2O2 + (2E)-Tetradecenoyl-CoA  (cytosol)
   Genes: NZ_CP004387_1_1620354_1621511

28. acyl-CoA oxidase (dodecanoyl-CoA), peroxisomal (rxn09478_c0), EC 1.3.3.6
   O2 + Lauroyl-CoA → H2O2 + (2E)-Dodecenoyl-CoA  (cytosol)
   Genes: NZ_CP004387_1_1620354_1621511

29. acyl-CoA oxidase (decanoyl-CoA), peroxisomal (rxn09479_c0), EC 1.3.3.6
   O2 + Decanoyl-CoA → H2O2 + (2E)-Decenoyl-CoA  (cytosol)
   Genes: NZ_CP004387_1_1620354_1621511

Genes: NZ_CP004387_1_2463094_2461097, NZ_CP004387_1_2848754_2850901, NZ_CP004387_1_1620354_1621511